fatty acid biosynthesis initiation (type I) in Nostoc punctiforme
Subsystem of Nostoc-punctiforme (paromita98/RECONSTRUCTION-OF-GENOME-SCALE-METABOLIC-MODEL), a genome-scale metabolic model of Nostoc punctiforme. It holds 35 reactions and 36 genes.

- ATP + H2CO3 + Acetyl-CoA -> Phosphate + H+ + ADP + Malonyl-CoA in the cytosol. Acetyl-CoA:carbon-dioxide ligase (ADP-forming) (EC 6.4.1.2), encoded by NC_010628_1_2096115_2095159 and NC_010628_1_3467997_3467152.
- Malonyl-CoA + ACP -> CoA + Malonyl-acyl-carrierprotein- in the cytosol. Malonyl-CoA:[acyl-carrier-protein] S-malonyltransferase (EC 2.3.1.86), encoded by NC_010628_1_2510879_2509419 or NC_010628_1_7824676_7826193.
- H+ + Octanoyl-ACP + Malonyl-acyl-carrierprotein- -> CO2 + 3-oxodecanoyl-acp + ACP in the cytosol. Octanoyl-[acyl-carrier protein]:malonyl-[acyl-carrier-protein] C-acyltransferase (decarboxylating) (EC 2.3.1.179, 2.3.1.41), encoded by NC_010628_1_144426_145388 or NC_010628_1_2510879_2509419 or NC_010628_1_2513882_2512920 or NC_010628_1_2515293_2514070 or NC_010628_1_4586763_4587887 or NC_010628_1_5668070_5666844 or NC_010628_1_7824676_7826193.
- H+ + NADPH + 3-oxodecanoyl-acp -> NADP + (R)-3-Hydroxydecanoyl-[acyl-carrier protein] in the cytosol. (3R)-3-Hydroxydecanoyl-[acyl-carrier-protein]:NADP+ oxidoreductase (EC 2.3.1.86), encoded by NC_010628_1_2510879_2509419 or NC_010628_1_2895651_2896391 or NC_010628_1_7824676_7826193.
- (R)-3-Hydroxydecanoyl-[acyl-carrier protein] <-> H2O + (2E)-Decenoyl-[acp] in the cytosol. (3R)-3-Hydroxybutanoyl-[acyl-carrier-protein] hydro-lyase (EC 2.3.1.86), encoded by NC_010628_1_2510879_2509419 or NC_010628_1_7824676_7826193.
- H+ + NADH + (2E)-Decenoyl-[acp] -> NAD + Decanoyl-ACP in the cytosol. Decanoyl-[acyl-carrier protein]:malonyl-CoA C-acyltransferase(decarboxylating, oxoacyl- and enoyl-reducing) (EC 2.3.1.86), encoded by NC_010628_1_2510879_2509419 or NC_010628_1_6814523_6813759 or NC_010628_1_7824676_7826193.
- H+ + Decanoyl-ACP + Malonyl-acyl-carrierprotein- -> CO2 + 3-oxododecanoyl-acp + ACP in the cytosol. Decanoyl-[acyl-carrier protein]:malonyl-[acyl-carrier-protein] C-acyltransferase (decarboxylating) (EC 2.3.1.179, 2.3.1.41), encoded by NC_010628_1_144426_145388 or NC_010628_1_2510879_2509419 or NC_010628_1_2513882_2512920 or NC_010628_1_2515293_2514070 or NC_010628_1_4586763_4587887 or NC_010628_1_5668070_5666844 or NC_010628_1_7824676_7826193.
- NADP + D-3-Hydroxydodecanoyl-[acp] <-> H+ + NADPH + 3-oxododecanoyl-acp in the cytosol. (3R)-3-Hydroxydodecanoyl-[acyl-carrier-protein]:NADP+ oxidoreductase (EC 2.3.1.86), encoded by NC_010628_1_2510879_2509419 or NC_010628_1_2895651_2896391 or NC_010628_1_7824676_7826193.
- Acetyl-CoA + ACP <-> CoA + Acetyl-ACP in the cytosol. acetyl-CoA:[acyl-carrier-protein] S-acetyltransferase (EC 2.3.1.38), encoded by (NC_010628_1_2670535_2680242 or NC_010628_1_2684421_2692475 or NC_010628_1_2695865_2702521 or NC_010628_1_3055807_3062274 or NC_010628_1_3065843_3071737 or NC_010628_1_3749783_3740289 or NC_010628_1_3771742_3764021 or NC_010630_1_92374_82067) and (NC_010628_1_2677048_2680290 or NC_010628_1_2692560_2695775 or NC_010628_1_3062393_3065542 or NC_010628_1_3073684_3077160 or NC_010628_1_3726155_3722604 or NC_010628_1_3730754_3727617 or NC_010628_1_3735494_3732186 or NC_010628_1_3754639_3751499 or NC_010628_1_3759244_3756092 or NC_010628_1_3763861_3760703 or NC_010628_1_4289195_4286022 or NC_010628_1_4297584_4294441 or NC_010628_1_4307002_4303919 or NC_010628_1_4325503_4322318 or NC_010628_1_8154799_8151215 or NC_010628_1_8158212_8155105).
- H+ + Malonyl-acyl-carrierprotein- + Acetyl-ACP -> CO2 + Acetoacetyl-ACP + ACP in the cytosol. Acyl-[acyl-carrier-protein]:malonyl-[acyl-carrier-protein] C-acyltransferase (decarboxylating) (EC 2.3.1.179, 2.3.1.41), encoded by NC_010628_1_144426_145388 or NC_010628_1_2510879_2509419 or NC_010628_1_2513882_2512920 or NC_010628_1_2515293_2514070 or NC_010628_1_4586763_4587887 or NC_010628_1_5668070_5666844 or NC_010628_1_7824676_7826193.
- NADP + (R)-3-Hydroxybutanoyl-[acyl-carrier protein] <-> H+ + NADPH + Acetoacetyl-ACP in the cytosol. (3R)-3-Hydroxybutanoyl-[acyl-carrier protein]:NADP+ oxidoreductase (EC 2.3.1.86), encoded by NC_010628_1_2510879_2509419 or NC_010628_1_2895651_2896391 or NC_010628_1_7824676_7826193.
- H+ + NADPH + (2E)-Decenoyl-[acp] -> NADP + Decanoyl-ACP in the cytosol. Decanoyl-[acyl-carrier protein]:malonyl-CoA C-acyltransferase(decarboxylating, oxoacyl- and enoyl-reducing and thioester-hydrolysing) (EC 2.3.1.86, 2.3.1.85), encoded by NC_010628_1_2510879_2509419 or NC_010628_1_6814532_6813771 or NC_010628_1_7824676_7826193.
- H+ + Myristoyl-ACP + Malonyl-acyl-carrierprotein- -> CO2 + 3-oxohexadecanoyl-acp + ACP in the cytosol. Tetradecanoyl-[acyl-carrier protein]:malonyl-[acyl-carrier-protein] C-acyltransferase (decarboxylating) (EC 2.3.1.179, 2.3.1.41), encoded by NC_010628_1_144426_145388 or NC_010628_1_2510879_2509419 or NC_010628_1_2513882_2512920 or NC_010628_1_2515293_2514070 or NC_010628_1_4586763_4587887 or NC_010628_1_5668070_5666844 or NC_010628_1_7824676_7826193.
- NADP + R-3-hydroxypalmitoyl-acyl-carrierprotein- <-> H+ + NADPH + 3-oxohexadecanoyl-acp in the cytosol. (3R)-3-Hydroxypalmitoyl-[acyl-carrier-protein]:NADP+ oxidoreductase (EC 2.3.1.86), encoded by NC_010628_1_2510879_2509419 or NC_010628_1_2895651_2896391 or NC_010628_1_7824676_7826193.
- H+ + Dodecanoyl-ACP + Malonyl-acyl-carrierprotein- -> CO2 + 3-oxotetradecanoyl-acp + ACP in the cytosol. dodecanoyl-[acyl-carrier-protein]:malonyl-[acyl-carrier-protein] C-acyltransferase (decarboxylating) (EC 2.3.1.179, 2.3.1.41), encoded by NC_010628_1_144426_145388 or NC_010628_1_2510879_2509419 or NC_010628_1_2513882_2512920 or NC_010628_1_2515293_2514070 or NC_010628_1_4586763_4587887 or NC_010628_1_5668070_5666844 or NC_010628_1_7824676_7826193.
- NADP + HMA <-> H+ + NADPH + 3-oxotetradecanoyl-acp in the cytosol. (3R)-3-Hydroxytetradecanoyl-[acyl-carrier-protein]:NADP+ oxidoreductase (EC 2.3.1.86), encoded by NC_010628_1_2510879_2509419 or NC_010628_1_2895651_2896391 or NC_010628_1_7824676_7826193.
- H+ + Butyryl-ACP + Malonyl-acyl-carrierprotein- -> CO2 + 3-Oxohexanoyl-[acp] + ACP in the cytosol. butyryl-[acyl-carrier protein]:malonyl-[acyl-carrier-protein] C-acyltransferase (decarboxylating) (EC 2.3.1.179, 2.3.1.41), encoded by NC_010628_1_144426_145388 or NC_010628_1_2510879_2509419 or NC_010628_1_2513882_2512920 or NC_010628_1_2515293_2514070 or NC_010628_1_4586763_4587887 or NC_010628_1_5668070_5666844 or NC_010628_1_7824676_7826193.
- NADP + D-3-Hydroxyhexanoyl-[acp] <-> H+ + NADPH + 3-Oxohexanoyl-[acp] in the cytosol. (3R)-3-Hydroxyhexanoyl-[acyl-carrier-protein]:NADP+ oxidoreductase (EC 2.3.1.86), encoded by NC_010628_1_2510879_2509419 or NC_010628_1_2895651_2896391 or NC_010628_1_7824676_7826193.
- H+ + Hexanoyl-ACP + Malonyl-acyl-carrierprotein- -> CO2 + 3-oxooctanoyl-acp + ACP in the cytosol. hexanoyl-[acyl-carrier protein]:malonyl-[acyl-carrier-protein] C-acyltransferase (decarboxylating) (EC 2.3.1.179, 2.3.1.41), encoded by NC_010628_1_144426_145388 or NC_010628_1_2510879_2509419 or NC_010628_1_2513882_2512920 or NC_010628_1_2515293_2514070 or NC_010628_1_4586763_4587887 or NC_010628_1_5668070_5666844 or NC_010628_1_7824676_7826193.
- NADP + (R)-3-Hydroxyoctanoyl-[acyl-carrier protein] <-> H+ + NADPH + 3-oxooctanoyl-acp in the cytosol. (3R)-3-Hydroxyoctanoyl-[acyl-carrier-protein]:NADP+ oxidoreductase (EC 2.3.1.86), encoded by NC_010628_1_2510879_2509419 or NC_010628_1_2895651_2896391 or NC_010628_1_7824676_7826193.
- H+ + NADH + But-2-enoyl-[acyl-carrier protein] -> NAD + Butyryl-ACP in the cytosol. Butyryl-[acyl-carrier protein]:malonyl-CoA C-acyltransferase(decarboxylating, oxoacyl- and enoyl-reducing) (EC 2.3.1.86), encoded by NC_010628_1_2510879_2509419 or NC_010628_1_6814523_6813759 or NC_010628_1_7824676_7826193.
- H+ + NADH + (2E)-Dodecenoyl-[acp] -> NAD + Dodecanoyl-ACP in the cytosol. Dodecanoyl-[acyl-carrier protein]:malonyl-CoA C-acyltransferase(decarboxylating, oxoacyl- and enoyl-reducing) (EC 2.3.1.86), encoded by NC_010628_1_2510879_2509419 or NC_010628_1_6814523_6813759 or NC_010628_1_7824676_7826193.
- D-3-Hydroxyhexanoyl-[acp] <-> H2O + (2E)-Hexenoyl-[acp] in the cytosol. (3R)-3-Hydroxybutanoyl-[acyl-carrier-protein] hydro-lyase (EC 2.3.1.86), encoded by NC_010628_1_2510879_2509419 or NC_010628_1_7824676_7826193.
- H+ + NADH + (2E)-Hexenoyl-[acp] -> NAD + Hexanoyl-ACP in the cytosol. Hexanoyl-[acyl-carrier protein]:malonyl-CoA C-acyltransferase(decarboxylating, oxoacyl- and enoyl-reducing) (EC 2.3.1.86), encoded by NC_010628_1_2510879_2509419 or NC_010628_1_6814523_6813759 or NC_010628_1_7824676_7826193.
- H+ + NADPH + (2E)-Hexenoyl-[acp] -> NADP + Hexanoyl-ACP in the cytosol. Hexanoyl-[acyl-carrier protein]:oxoacyl- and enoyl-reducing and thioester-hydrolysing) (EC 2.3.1.86, 2.3.1.85), encoded by NC_010628_1_2510879_2509419 or NC_010628_1_6814532_6813771 or NC_010628_1_7824676_7826193.
- R-3-hydroxypalmitoyl-acyl-carrierprotein- <-> H2O + (2E)-Hexadecenoyl-[acp] in the cytosol. (3R)-3-Hydroxypalmitoyl-[acyl-carrier-protein] hydro-lyase (EC 2.3.1.86), encoded by NC_010628_1_2510879_2509419 or NC_010628_1_7824676_7826193.
- H+ + NADH + (2E)-Hexadecenoyl-[acp] -> NAD + hexadecanoyl-acp in the cytosol. Hexadecanoyl-[acyl-carrier protein]:malonyl-CoA C-acyltransferase(decarboxylating, oxoacyl- and enoyl-reducing) (EC 2.3.1.86), encoded by NC_010628_1_2510879_2509419 or NC_010628_1_6814523_6813759 or NC_010628_1_7824676_7826193.
- H+ + NADPH + (2E)-Hexadecenoyl-[acp] -> NADP + hexadecanoyl-acp in the cytosol. Hexadecanoyl-[acyl-carrier protein:malonyl-CoA C-acyltransferase(decarboxylating, oxoacyl- and enoyl-reducing and thioester-hydrolysing) (EC 2.3.1.86, 2.3.1.85), encoded by NC_010628_1_2510879_2509419 or NC_010628_1_6814532_6813771 or NC_010628_1_7824676_7826193.
- (R)-3-Hydroxyoctanoyl-[acyl-carrier protein] -> H2O + (2E)-Octenoyl-[acp] in the cytosol. (3R)-3-Hydroxybutanoyl-[acyl-carrier-protein] hydro-lyase (EC 2.3.1.86), encoded by NC_010628_1_2510879_2509419 or NC_010628_1_7824676_7826193.
- H+ + NADH + (2E)-Octenoyl-[acp] -> NAD + Octanoyl-ACP in the cytosol. Octanoyl-[acyl-carrier protein]:malonyl-CoA C-acyltransferase(decarboxylating, oxoacyl- and enoyl-reducing) (EC 2.3.1.86), encoded by NC_010628_1_2510879_2509419 or NC_010628_1_6814523_6813759 or NC_010628_1_7824676_7826193.
- H+ + NADPH + (2E)-Octenoyl-[acp] -> NADP + Octanoyl-ACP in the cytosol. Octanoyl-[acyl-carrier protein]:malonyl-CoA C-acyltransferase(decarboxylating, oxoacyl- and enoyl-reducing and thioester-hydrolysing) (EC 2.3.1.86, 2.3.1.85), encoded by NC_010628_1_2510879_2509419 or NC_010628_1_6814532_6813771 or NC_010628_1_7824676_7826193.
- HMA <-> H2O + (2E)-Tetradecenoyl-[acp] in the cytosol. (3R)-3-Hydroxypalmitoyl-[acyl-carrier-protein] hydro-lyase (EC 2.3.1.86), encoded by NC_010628_1_2510879_2509419 or NC_010628_1_7824676_7826193.
- H+ + NADH + (2E)-Tetradecenoyl-[acp] -> NAD + Myristoyl-ACP in the cytosol. Tetradecanoyl-[acyl-carrier protein]:malonyl-CoA C-acyltransferase(decarboxylating, oxoacyl- and enoyl-reducing) (EC 2.3.1.86), encoded by NC_010628_1_2510879_2509419 or NC_010628_1_6814523_6813759 or NC_010628_1_7824676_7826193.
- H+ + NADPH + (2E)-Tetradecenoyl-[acp] -> NADP + Myristoyl-ACP in the cytosol. Tetradecanoyl-[acyl-carrier protein]:malonyl-CoA C-acyltransferase(decarboxylating, oxoacyl- and enoyl-reducing and thioester-hydrolysing) (EC 2.3.1.86, 2.3.1.85), encoded by NC_010628_1_2510879_2509419 or NC_010628_1_6814532_6813771 or NC_010628_1_7824676_7826193.
- H+ + NADPH + (2E)-Dodecenoyl-[acp] -> NADP + Dodecanoyl-ACP in the cytosol. Dodecanoyl-[acyl-carrier protein]: malonyl-CoA C-acyltransferase(decarboxylating, oxoacyl- and enoyl-reducing and thioester-hydrolysing) (EC 2.3.1.86, 2.3.1.85), encoded by NC_010628_1_2510879_2509419 or NC_010628_1_6814532_6813771 or NC_010628_1_7824676_7826193.

Genes: NC_010628_1_2096115_2095159, NC_010628_1_3467997_3467152, NC_010628_1_2510879_2509419, NC_010628_1_6814523_6813759, NC_010628_1_7824676_7826193, NC_010628_1_2895651_2896391, NC_010628_1_144426_145388, NC_010628_1_2513882_2512920, NC_010628_1_2515293_2514070, NC_010628_1_4586763_4587887, NC_010628_1_5668070_5666844, NC_010628_1_2670535_2680242, NC_010628_1_2684421_2692475, NC_010628_1_2695865_2702521, NC_010628_1_3055807_3062274, NC_010628_1_3065843_3071737, NC_010628_1_3749783_3740289, NC_010628_1_3771742_3764021, NC_010630_1_92374_82067, NC_010628_1_2677048_2680290, NC_010628_1_2692560_2695775, NC_010628_1_3062393_3065542, NC_010628_1_3073684_3077160, NC_010628_1_3726155_3722604, NC_010628_1_3730754_3727617, NC_010628_1_3735494_3732186, NC_010628_1_3754639_3751499, NC_010628_1_3759244_3756092, NC_010628_1_3763861_3760703, NC_010628_1_4289195_4286022, NC_010628_1_4297584_4294441, NC_010628_1_4307002_4303919, NC_010628_1_4325503_4322318, NC_010628_1_8154799_8151215, NC_010628_1_8158212_8155105, NC_010628_1_6814532_6813771